EMBL GEMs Lactobacillus parabrevis ATCC 53295 RODS DW: Anaplerotic Reactions
Organism: Lactobacillus parabrevis ATCC 53295 RODS DW
3 reactions and 3 genes.
The model file names no subsystems; reactions are grouped by the subsystem or pathway that their identifiers have in BiGG, VMH, KEGG or MetaCyc, so a group may be only a fragment of its pathway.

1. Malic enzyme (NAD) (ME1), EC 1.1.1.39
   L-Malate + NAD+ → CO2 + NADH + Pyruvate  (cytosol)
   Genes: WP_020089915.1

2. Inorganic diphosphatase (PPA), EC 3.6.1.1
   H2O + Diphosphate → H+ + 2 Phosphate  (cytosol)
   Genes: ACEPSU_RS09010 or ACEPSU_RS06870

3. Inorganic triphosphatase (PPA2), EC 3.6.1.25
   H2O + Inorganic triphosphate → H+ + Phosphate + Diphosphate  (cytosol)
   Genes: ACEPSU_RS09010

Genes: WP_020089915.1, ACEPSU_RS09010, ACEPSU_RS06870